Streptococcus_67 (cgj-tang/MAMBO_MCMC_run): Reactions with no subsystem (part 1 of 2)
Organism: an organism or community that the file does not name
263 reactions and 177 genes.

- H2O + H+ + met-L-ala-L <=> L-Alanine + L-Methionine in the cytosol_0. aminopeptidase, encoded by (kb|g.2790.peg.429) or (kb|g.2790.peg.1391).
- H2O + ala-L-Thr-L <=> L-Alanine + L-Threonine in the cytosol_0. aminopeptidase, encoded by (kb|g.2790.peg.429) or (kb|g.2790.peg.1391).
- H2O + ala-L-glu-L <=> L-Glutamate + L-Alanine in the cytosol_0. aminopeptidase, encoded by (kb|g.2790.peg.429) or (kb|g.2790.peg.1391).
- H2O + gly-glu-L <=> L-Glutamate + Glycine in the cytosol_0. aminopeptidase, encoded by (kb|g.2790.peg.429) or (kb|g.2790.peg.1391).
- 2-Oxoglutarate + 4-Hydroxy-L-glutamate <=> L-Glutamate + 4-Hydroxy-2-oxoglutarate in the cytosol_0. 4-Hydroxy-L-glutamate:2-oxoglutarate aminotransferase (EC 2.6.1.23), encoded by (kb|g.2790.peg.41) or (kb|g.2790.peg.1712).
- ATP + L-Glutamate + 10-Formyltetrahydrofolate => ADP + Phosphate + H+ + 10-Formyl-THF-L-glutamate in the cytosol_0. 10-Formyltetrahydrofolate:L-glutamate ligase (ADP-forming) (EC 6.3.2.12, 6.3.2.17), encoded by ((kb|g.2790.peg.682) or (kb|g.2790.peg.198)) and ((kb|g.2790.peg.682) or (kb|g.2790.peg.198)).
- 37.16 H2O + 41.2914 ATP + 0.00793966 NAD + 0.00793966 NADP + 0.00793966 CoA + 0.00793966 FAD + 0.00793966 Pyridoxal phosphate + 0.00793966 S-Adenosyl-L-methionine + 0.261005 L-Glutamate + 0.00793966 Heme + 0.00793966 Mn2+ + 0.409331 Glycine + 0.00793966 Zn2+ + 0.267561 L-Alanine + 0.0424026 GTP + 0.323695 L-Lysine + 0.148326 L-Aspartate + 0.00793966 GSH + 0.00793966 Sulfate + 0.193398 L-Arginine + 0.0261242 CTP + 0.261005 L-Glutamine + 0.216753 L-Serine + 0.00793966 TPP + 0.00793966 Cu2+ + 0.113498 L-Methionine + 0.0282247 UTP + 0.00793966 Ca2+ + 0.0544956 L-Tryptophan + 0.176189 L-Phenylalanine + 0.11104 L-Tyrosine + 0.056954 L-Cysteine + 0.00793966 Tetrahydrofolate + 0.00793966 Cl- + 0.34746 L-Leucine + 0.0157995 dATP + 0.00793966 Putrescine + 0.0819482 L-Histidine + 0.161028 L-Proline + 0.148326 L-Asparagine + 0.00793966 Co2+ + 0.307716 L-Valine + 0.186842 L-Threonine + 0.00793966 Calomide + 0.00793966 10-Formyltetrahydrofolate + 0.00793966 K+ + 0.00793966 Riboflavin + 0.0110764 dGTP + 0.00793966 Mg + 0.00793966 Spermidine + 0.270429 L-Isoleucine + 0.00793966 5-Methyltetrahydrofolate + 0.0110764 dCTP + 0.0157995 TTP + 0.00793966 Siroheme + 0.00180606 Bactoprenyl diphosphate + 0.00793966 Fe2+ + 0.00793966 fe3 + 0.00180606 tcam + 0.00793966 ACP + 0.00793966 2-Demethylmenaquinone 8 + 0.00793966 Menaquinone 8 + 0.00858713 phosphatidylethanolamine dioctadecanoyl + 0.00858713 Phosphatidylglycerol dioctadecanoyl + 0.00793966 Ubiquinone-8 + 0.00180606 Peptidoglycan polymer (n subunits) + 0.00180606 glycerol teichoic acid (n=45), linked, unsubstituted + 0.00180606 glycerol teichoic acid (n=45), linked, D-ala substituted + 0.00180606 glycerol teichoic acid (n=45), linked, glucose substituted + 0.00858713 Diisoheptadecanoylphosphatidylethanolamine + 0.00858713 Dianteisoheptadecanoylphosphatidylethanolamine + 0.00858713 Diisoheptadecanoylphosphatidylglycerol + 0.00858713 Dianteisoheptadecanoylphosphatidylglycerol + 0.00180606 Stearoyllipoteichoic acid (n=24), linked, unsubstituted + 0.00180606 Isoheptadecanoyllipoteichoic acid (n=24), linked, unsubstituted + 0.00180606 Anteisoheptadecanoyllipoteichoic acid (n=24), linked, unsubstituted + 0.00180606 Stearoyllipoteichoic acid (n=24), linked, glucose substituted + 0.00180606 Isoheptadecanoyllipoteichoic acid (n=24), linked, glucose substituted + 0.00180606 Anteisoheptadecanoyllipoteichoic acid (n=24), linked, glucose substituted + 0.00180606 Stearoyllipoteichoic acid (n=24), linked, N-acetyl-D-glucosamine + 0.00180606 Isoheptadecanoyllipoteichoic acid (n=24), linked, N-acetyl-D-glucosamine + 0.00180606 Anteisoheptadecanoyllipoteichoic acid (n=24), linked, N-acetyl-D-glucosamine + 0.00180606 Stearoyllipoteichoic acid (n=24), linked, D-alanine substituted + 0.00180606 Isoheptadecanoyllipoteichoic acid (n=24), linked, D-alanine substituted + 0.00180606 Anteisoheptadecanoyllipoteichoic acid (n=24), linked, D-alanine substituted + 0.00858713 Stearoylcardiolipin (B. subtilis) + 0.00858713 Isoheptadecanoylcardiolipin (B. subtilis) + 0.00858713 Anteisoheptadecanoylcardiolipin (B. subtilis) + Protein biosynthesis + DNA replication + RNA transcription => 41.257 ADP + 41.2491 Phosphate + 0.184898 PPi + 41.257 H+ + 0.00793966 Dimethylbenzimidazole + 0.00793966 Cobinamide + Biomass + 0.00793966 apo-ACP + 0.00722423 Peptidoglycan polymer (n-1 subunits) in the cytosol_0. GramPositiveBiomass auto biomass, no gene assigned.
- Undecaprenyl-diphospho-N-acetylmuramoyl--N-acetylglucosamine-L-ala-D-glu-meso-2-6-diaminopimeloyl-D-ala-D-ala + Peptidoglycan polymer (n-1 subunits) <=> Bactoprenyl diphosphate + Peptidoglycan polymer (n subunits) in the cytosol_0. Peptidoglycan subunit synthesis, encoded by (kb|g.2790.peg.235) or (kb|g.2790.peg.951) or (kb|g.2790.peg.1655).
- Prenol-45n teichoic acid-glucose substituted + Peptidoglycan polymer (n-1 subunits) => Undecaprenylphosphate + glycerol teichoic acid (n=45), linked, glucose substituted in the cytosol_0. Teichoic acid (glucose substituted) export (EC 3.6.3.40), encoded by unknown gene.
- Prenol-45n teichoic acid + Peptidoglycan polymer (n-1 subunits) => Undecaprenylphosphate + glycerol teichoic acid (n=45), linked, unsubstituted in the cytosol_0. Teichoic acid (unsubstituted) export (EC 3.6.3.40), encoded by unknown gene.
- Prenol-45n teichoic acid-alanine substituted + Peptidoglycan polymer (n-1 subunits) => Undecaprenylphosphate + glycerol teichoic acid (n=45), linked, D-ala substituted in the cytosol_0. Teichoic acid (D-alanine substituted) export (EC 3.6.3.40), encoded by unknown gene.
- H2O + gly-asp-L <=> Glycine + L-Aspartate in the cytosol_0. aminopeptidase (EC 3.4.13.18), encoded by (kb|g.2790.peg.429) or (kb|g.2790.peg.1391).
- H2O + Gly-Cys <=> Glycine + L-Cysteine in the cytosol_0. Gly-Cys aminopeptidase (EC 3.4.11.2), encoded by (kb|g.2790.peg.429) or (kb|g.2790.peg.1391).
- H2O + gly-asn-L <=> Glycine + L-Asparagine in the cytosol_0. aminopeptidase, encoded by (kb|g.2790.peg.429) or (kb|g.2790.peg.1391).
- H2O + Gly-Leu <=> Glycine + L-Leucine in the cytosol_0. Gly-Leu aminopeptidase (EC 3.4.11.2), encoded by (kb|g.2790.peg.429) or (kb|g.2790.peg.1391).
- H2O + L-alanylglycine <=> Glycine + L-Alanine in the cytosol_0. aminopeptidase (EC 3.4.13.18), encoded by (kb|g.2790.peg.429) or (kb|g.2790.peg.1391).
- H2O + Gly-Gln <=> Glycine + L-Glutamine in the cytosol_0. aminopeptidase (EC 3.4.13.18), encoded by (kb|g.2790.peg.429) or (kb|g.2790.peg.1391).
- H2O + Gly-Phe <=> Glycine + L-Phenylalanine in the cytosol_0. Gly-Phe aminopeptidase (EC 3.4.11.2), encoded by (kb|g.2790.peg.429) or (kb|g.2790.peg.1391).
- H2O + Gly-Tyr <=> Glycine + L-Tyrosine in the cytosol_0. Gly-Try aminopeptidase (EC 3.4.11.2), encoded by (kb|g.2790.peg.429) or (kb|g.2790.peg.1391).
- H2O + Gly-Met <=> Glycine + L-Methionine in the cytosol_0. aminopeptidase (EC 3.4.13.18), encoded by (kb|g.2790.peg.429) or (kb|g.2790.peg.1391).
- ATP + L-Tyrosine + L-Cysteine + 1-deoxy-D-xylulose5-phosphate => H2O + CO2 + PPi + AMP + L-Alanine + 4-Methyl-5--2-phosphoethyl-thiazole + 4-Hydroxy-benzylalcohol in the cytosol_0. thiazole phosphate synthesis, encoded by unknown genes and ((kb|g.2790.peg.553) or (kb|g.2790.peg.1519)) and unknown genes and (kb|g.2790.peg.1596).
- H2O + ala-L-asp-L <=> L-Alanine + L-Aspartate in the cytosol_0. aminopeptidase (EC 3.4.13.18), encoded by (kb|g.2790.peg.429) or (kb|g.2790.peg.1391).
- H2O + Ala-His <=> L-Alanine + L-Histidine in the cytosol_0. aminopeptidase (EC 3.4.13.18), encoded by (kb|g.2790.peg.429) or (kb|g.2790.peg.1391).
- H2O + Ala-Gln <=> L-Alanine + L-Glutamine in the cytosol_0. aminopeptidase (EC 3.4.13.18), encoded by (kb|g.2790.peg.429) or (kb|g.2790.peg.1391).
- Succinate + Cystathionine <=> L-Cysteine + O-Succinyl-L-homoserine in the cytosol_0. O-Succinyl-L-homoserine succinate-lyase (adding cysteine) (EC 2.5.1.48), encoded by kb|g.2790.peg.1341.
- H2O + LACT <=> D-Glucose + Galactose in the cytosol_0. Lactose galactohydrolase (EC 3.2.1.108, 3.2.1.23), encoded by kb|g.2790.peg.1684.
- Maltose + Maltohexaose <=> D-Glucose + Maltoheptaose in the cytosol_0. Amylomaltase (maltohexaose) (EC 2.4.1.25), encoded by kb|g.2790.peg.197.
- H2O + alpha-Methyl-D-glucoside <=> D-Glucose + Methanol in the cytosol_0. beta-glucosidase (methyl-alpha-D-glucoside) (EC 3.2.1.21), encoded by kb|g.2790.peg.588.
- H2O + beta-Methylglucoside <=> D-Glucose + Methanol in the cytosol_0. beta-glucosidase (EC 3.2.1.21), encoded by kb|g.2790.peg.588.
- Phosphate + H+ + Maltoheptaose <=> Glucose-1-phosphate + Maltohexaose in the cytosol_0. Maltodextrin phosphorylase (maltoheptaose), encoded by kb|g.2790.peg.930.
- Phosphate + H+ + Maltopentaose <=> Glucose-1-phosphate + Maltotetraose in the cytosol_0. Maltodextrin phosphorylase (maltopentaose), encoded by kb|g.2790.peg.930.
- Phosphate + H+ + Glycogen <=> Glucose-1-phosphate + glycogen(n-1) in the cytosol_0. cpd00155 phosphorylase, encoded by kb|g.2790.peg.930.
- Phosphate + H+ + Maltohexaose <=> Glucose-1-phosphate + Maltopentaose in the cytosol_0. Maltodextrin phosphorylase (maltohexaose), encoded by kb|g.2790.peg.930.
- ADPglucose + glycogen(n-1) <=> ADP + Glycogen in the cytosol_0. glycogen synthase (ADPGlc) (EC 2.4.1.21), encoded by kb|g.2790.peg.95.
- ATP + H2CO3 + AIR => ADP + Phosphate + H+ + 5'-Phosphoribosyl-4-carboxy-5-aminoimidazole in the cytosol_0. NCAIR synthetase and NCAIR mutase, encoded by (kb|g.2790.peg.339) and (kb|g.2790.peg.506).
- ATP + 1,2-Diacyl-sn-glycerol dihexadecanoyl <=> ADP + 1,2-dihexadecanoyl-sn-glycerol 3-phosphate in the cytosol_0. diacylglycerol kinase (n-C16:0) (EC 2.7.1.107), encoded by kb|g.2790.peg.1418.
- CTP + 1,2-dihexadecanoyl-sn-glycerol 3-phosphate <=> PPi + CDP-1,2-dihexadecanoylglycerol in the cytosol_0. CDP-diacylglycerol synthetase (n-C16:0) (EC 2.7.7.41), encoded by kb|g.2790.peg.108.
- Glycerol-3-phosphate + CDP-1,2-dihexadecanoylglycerol <=> CMP + Phosphatidylglycerophosphate dihexadecanoyl in the cytosol_0. Phosphatidylglycerol synthase (n-C16:0) (EC 2.7.8.5), encoded by kb|g.2790.peg.37.
- H2O + Phosphatidylglycerophosphate dihexadecanoyl => Phosphate + H+ + Phosphatidylglycerol dihexadecanoyl in the cytosol_0. phosphatidylglycerol phosphate phosphatase (n-C16:0) (EC 3.1.3.27), encoded by kb|g.2790.peg.472.
- 2 Phosphatidylglycerol dihexadecanoyl <=> Glycerol + Palmitoylcardiolipin (B. subtilis) in the cytosol_0. palmitoyl-cardiolipin synthase, encoded by kb|g.2790.peg.435.
- 2 Diisopentadecanoylphosphatidylglycerol <=> Glycerol + Isopentadecanoylcardiolipin (B. subtilis) in the cytosol_0. isopentadecanoyl-cardiolipin synthase, encoded by kb|g.2790.peg.435.
- 2 Diisoheptadecanoylphosphatidylglycerol <=> Glycerol + Isoheptadecanoylcardiolipin (B. subtilis) in the cytosol_0. isoheptadecanoyl-cardiolipin synthase, encoded by kb|g.2790.peg.435.
- 2 Dianteisoheptadecanoylphosphatidylglycerol <=> Glycerol + Anteisoheptadecanoylcardiolipin (B. subtilis) in the cytosol_0. anteisoheptadecanoyl-cardiolipin synthase, encoded by kb|g.2790.peg.435.
- 2 Dianteisopentadecanoylphosphatidylglycerol <=> Glycerol + Anteisopentadecanoylcardiolipin (B. subtilis) in the cytosol_0. anteisopentadecanoyl-cardiolipin synthase, encoded by kb|g.2790.peg.435.
- 2 Phosphatidylglycerol ditetradecanoyl <=> Glycerol + Myristoylcardiolipin (B. subtilis) in the cytosol_0. myristoyl-cardiolipin synthase, encoded by kb|g.2790.peg.435.
- 2 Diisohexadecanoylphosphatidylglycerol <=> Glycerol + Isohexadecanoylcardiolipin (B. subtilis) in the cytosol_0. isohexadecanoyl-cardiolipin synthase, encoded by kb|g.2790.peg.435.
- 2 Diisotetradecanoylphosphatidylglycerol <=> Glycerol + Isotetradecanoylcardiolipin (B. subtilis) in the cytosol_0. isotetradecanoyl-cardiolipin synthase, encoded by kb|g.2790.peg.435.
- 2 Phosphatidylglycerol dioctadecanoyl <=> Glycerol + Stearoylcardiolipin (B. subtilis) in the cytosol_0. stearoyl-cardiolipin synthase, encoded by kb|g.2790.peg.435.
- 24 ATP + 24 D-Alanine + Isohexadecanoyllipoteichoic acid (n=24), linked, unsubstituted => 24 PPi + 24 AMP + Isohexadecanoyllipoteichoic acid (n=24), linked, D-alanine substituted in the cytosol_0. isohexadecanoyl-lipoteichoic acid synthesis (n=24), unlinked, D-alanine substituted, encoded by kb|g.2790.peg.302.
- ATP + 1,2-Diacyl-sn-glycerol didodecanoyl <=> ADP + 1,2-didodecanoyl-sn-glycerol 3-phosphate in the cytosol_0. diacylglycerol kinase (n-C12:0) (EC 2.7.1.107), encoded by kb|g.2790.peg.1418.
- CTP + 1,2-didodecanoyl-sn-glycerol 3-phosphate <=> PPi + CDP-1,2-didodecanoylglycerol in the cytosol_0. CDP-diacylglycerol synthetase (n-C12:0) (EC 2.7.7.41), encoded by kb|g.2790.peg.108.
- Glycerol-3-phosphate + CDP-1,2-didodecanoylglycerol <=> CMP + Phosphatidylglycerophosphate didodecanoyl in the cytosol_0. Phosphatidylglycerol synthase (n-C12:0) (EC 2.7.8.5), encoded by kb|g.2790.peg.37.
- H2O + Phosphatidylglycerophosphate didodecanoyl => Phosphate + H+ + Phosphatidylglycerol didodecanoyl in the cytosol_0. phosphatidylglycerol phosphate phosphatase (n-C14:0) (EC 3.1.3.27), encoded by kb|g.2790.peg.472.
- NAD + TTP <=> NADP + dTDP in the cytosol_0. NAD kinase (dTTP) (EC 2.7.1.23), encoded by kb|g.2790.peg.13.
- ATP + 1,2-Diisotetradecanoyl-sn-glycerol <=> ADP + 1,2-diisotetradecanoyl-sn-glycerol 3-phosphate in the cytosol_0. isotetradecanoyl-Diacylglycerol kinase (EC 2.7.1.107), encoded by kb|g.2790.peg.1418.
- CTP + 1,2-diisotetradecanoyl-sn-glycerol 3-phosphate <=> PPi + CDP-1,2-diisotetradecanoylglycerol in the cytosol_0. isotetradecanoyl-phosphatidate cytidylyltransferase (EC 2.7.7.41), encoded by kb|g.2790.peg.108.
- Glycerol-3-phosphate + CDP-1,2-diisotetradecanoylglycerol <=> CMP + Diisotetradecanoylphosphatidylglycerophosphate in the cytosol_0. isotetradecanoyl-CDPdiacylglycerol:sn-glycerol-3-phosphate 3-phosphatidyltransferase (EC 2.7.8.5), encoded by kb|g.2790.peg.37.
- H2O + Diisotetradecanoylphosphatidylglycerophosphate => Phosphate + H+ + Diisotetradecanoylphosphatidylglycerol in the cytosol_0. isotetradecanoyl-Phosphatidylglycerophosphate phosphohydrolase (EC 3.1.3.27), encoded by kb|g.2790.peg.472.
- ATP + NH3 + Undecaprenyl-diphospho-N-acetylmuramoyl--N-acetylglucosamine-L-ala-D-glu-meso-2-6-diaminopimeloyl-D-ala-D-ala => ADP + Phosphate + H+ + Undecaprenyl-diphospho-N-acetylmuramoyl-(N-acetylglucosamine)-L-alanyl-D-glutaminyl-meso-2,6-diaminopimeloyl-D-alanyl-D-alanine in the cytosol_0. Undecaprenyl-diphospho-N-acetylmuramoyl-(N-acetylglucosamine)- (EC 6.3.1.2), encoded by kb|g.2790.peg.106.
- => Protein biosynthesis in the cytosol_0. Protein biosynthesis, encoded by (kb|g.2790.peg.1505) and (kb|g.2790.peg.889) and (kb|g.2790.peg.365) and (kb|g.2790.peg.590) and (kb|g.2790.peg.173) and (kb|g.2790.peg.1667) and (kb|g.2790.peg.796) and (kb|g.2790.peg.310) and (kb|g.2790.peg.456) and (kb|g.2790.peg.763) and (kb|g.2790.peg.1574) and (kb|g.2790.peg.1190) and (kb|g.2790.peg.34) and (kb|g.2790.peg.322) and unknown gene and (kb|g.2790.peg.1539) and (kb|g.2790.peg.187) and (kb|g.2790.peg.771) and (kb|g.2790.peg.820) and (kb|g.2790.peg.319) and (kb|g.2790.peg.277) and (kb|g.2790.peg.226) and unknown gene and (kb|g.2790.peg.464) and (kb|g.2790.peg.402) and (kb|g.2790.peg.380) and (kb|g.2790.peg.988) and (kb|g.2790.peg.920) and (kb|g.2790.peg.16) and (kb|g.2790.peg.1173) and (kb|g.2790.peg.20) and (kb|g.2790.peg.582) and (kb|g.2790.peg.1287) and (kb|g.2790.peg.843) and (kb|g.2790.peg.548) and (kb|g.2790.peg.1175) and (kb|g.2790.peg.1315) and (kb|g.2790.peg.979) and (kb|g.2790.peg.547) and (kb|g.2790.peg.675) and (kb|g.2790.peg.725) and (kb|g.2790.peg.479) and (kb|g.2790.peg.1100) and (kb|g.2790.peg.1209) and (kb|g.2790.peg.700) and (kb|g.2790.peg.397) and (kb|g.2790.peg.1379) and (kb|g.2790.peg.25) and (kb|g.2790.peg.834) and (kb|g.2790.peg.605) and (kb|g.2790.peg.237) and (kb|g.2790.peg.9) and (kb|g.2790.peg.554) and (kb|g.2790.peg.142) and ((kb|g.2790.peg.737) or (kb|g.2790.peg.662)) and (kb|g.2790.peg.594) and (kb|g.2790.peg.135) and (kb|g.2790.peg.598) and (kb|g.2790.peg.609) and (kb|g.2790.peg.304) and (kb|g.2790.peg.567) and (kb|g.2790.peg.1235) and (kb|g.2790.peg.917) and (kb|g.2790.peg.485) and (kb|g.2790.peg.248) and (kb|g.2790.peg.1069) and (kb|g.2790.peg.167) and (kb|g.2790.peg.423) and (kb|g.2790.peg.967) and (kb|g.2790.peg.35) and (kb|g.2790.peg.125) and (kb|g.2790.peg.1700) and (kb|g.2790.peg.453) and ((kb|g.2790.peg.503) or (kb|g.2790.peg.1630) or (kb|g.2790.peg.592)) and (kb|g.2790.peg.348) and (kb|g.2790.peg.793) and (kb|g.2790.peg.1467).
- H+ + ALCTT => CO2 + ACTN in the cytosol_0. 2-Acetolactate carboxy-lyase (EC 4.1.1.5), encoded by kb|g.2790.peg.636.
- ATP + 1,2-Diacyl-sn-glycerol dihexadec-9-enoyl <=> ADP + 1,2-dihexadec-9-enoyl-sn-glycerol 3-phosphate in the cytosol_0. diacylglycerol kinase (n-C16:1) (EC 2.7.1.107), encoded by kb|g.2790.peg.1418.
- CTP + 1,2-dihexadec-9-enoyl-sn-glycerol 3-phosphate <=> PPi + CDP-1,2-dihexadec-9-enoylglycerol in the cytosol_0. CDP-diacylglycerol synthetase (n-C16:1) (EC 2.7.7.41), encoded by kb|g.2790.peg.108.
- Glycerol-3-phosphate + CDP-1,2-dihexadec-9-enoylglycerol <=> CMP + Phosphatidylglycerophosphate dihexadec-9-enoyl in the cytosol_0. Phosphatidylglycerol synthase (n-C16:1) (EC 2.7.8.5), encoded by kb|g.2790.peg.37.
- H2O + Phosphatidylglycerophosphate dihexadec-9-enoyl => Phosphate + H+ + Phosphatidylglycerol dihexadec-9-enoyl in the cytosol_0. phosphatidylglycerol phosphate phosphatase (n-C16:1) (EC 3.1.3.27), encoded by kb|g.2790.peg.472.
- => DNA replication in the cytosol_0. DNA replication, encoded by (kb|g.2790.peg.357) and (kb|g.2790.peg.1444) and (kb|g.2790.peg.1245) and (kb|g.2790.peg.1399) and (kb|g.2790.peg.317) and (kb|g.2790.peg.649) and ((kb|g.2790.peg.1431) or (kb|g.2790.peg.1691)) and (kb|g.2790.peg.846) and (kb|g.2790.peg.1520) and (kb|g.2790.peg.11) and unknown gene and (kb|g.2790.peg.1729) and (kb|g.2790.peg.131) and (kb|g.2790.peg.54) and (kb|g.2790.peg.238) and (kb|g.2790.peg.499) and (kb|g.2790.peg.912) and (kb|g.2790.peg.290) and (kb|g.2790.peg.844) and (kb|g.2790.peg.929) and (kb|g.2790.peg.825) and (kb|g.2790.peg.997) and (kb|g.2790.peg.993).
- H2O + Glycerophosphoglycerol => Glycerol-3-phosphate + Glycerol in the cytosol_0. Glycerophosphodiester phosphodiesterase (Glycerophosphoglycerol) (EC 3.1.4.46), encoded by kb|g.2790.peg.1350.
- Glycerol-3-phosphate + CDP-1,2-diisoheptadecanoylglycerol <=> CMP + Diisoheptadecanoylphosphatidylglycerophosphate in the cytosol_0. isoheptadecanoyl-CDPdiacylglycerol:sn-glycerol-3-phosphate 3-phosphatidyltransferase (EC 2.7.8.5), encoded by kb|g.2790.peg.37.
- H2O + Diisoheptadecanoylphosphatidylglycerophosphate => Phosphate + H+ + Diisoheptadecanoylphosphatidylglycerol in the cytosol_0. isoheptadecanoyl-Phosphatidylglycerophosphate phosphohydrolase (EC 3.1.3.27), encoded by kb|g.2790.peg.472.
- Glycerol-3-phosphate + fa12coa => CoA + 1-anteisoheptadecanoyl-sn-glycerol 3-phosphate in the cytosol_0. anteisoheptadecanoyl-glycerol-3-phosphate O-acyltransferase (EC 2.3.1.15), encoded by (kb|g.2790.peg.337) and (kb|g.2790.peg.383).
- fa12coa + 1-anteisoheptadecanoyl-sn-glycerol 3-phosphate => CoA + 1,2-dianteisoheptadecanoyl-sn-glycerol 3-phosphate in the cytosol_0. anteisoheptadecanoyl-1-acylglycerol-3-phosphate O-acyltransferase (EC 2.3.1.51), encoded by kb|g.2790.peg.1299.
- CTP + 1,2-dianteisoheptadecanoyl-sn-glycerol 3-phosphate <=> PPi + CDP-1,2-dianteisoheptadecanoylglycerol in the cytosol_0. anteisoheptadecanoyl-phosphatidate cytidylyltransferase (EC 2.7.7.41), encoded by kb|g.2790.peg.108.
- Glycerol-3-phosphate + CDP-1,2-dianteisoheptadecanoylglycerol <=> CMP + Dianteisoheptadecanoylphosphatidylglycerophosphate in the cytosol_0. anteisoheptadecanoyl-CDPdiacylglycerol:sn-glycerol-3-phosphate 3-phosphatidyltransferase (EC 2.7.8.5), encoded by kb|g.2790.peg.37.
- H2O + Dianteisoheptadecanoylphosphatidylglycerophosphate => Phosphate + H+ + Dianteisoheptadecanoylphosphatidylglycerol in the cytosol_0. anteisoheptadecanoyl-Phosphatidylglycerophosphate phosphohydrolase (EC 3.1.3.27), encoded by kb|g.2790.peg.472.
- L-Serine + CDP-1,2-dianteisoheptadecanoylglycerol => CMP + H+ + Dianteisoheptadecanoylphosphatidylserine in the cytosol_0. anteisoheptadecanoyl-CDPdiacylglycerol-serine O-phosphatidyltransferase (EC 2.7.8.8), encoded by unknown gene.
- 2 H+ + Dianteisoheptadecanoylphosphatidylserine => CO2 + Dianteisoheptadecanoylphosphatidylethanolamine in the cytosol_0. anteisoheptadecanoyl-phosphatidylserine decarboxylase (EC 4.1.1.65), encoded by unknown gene.
- ATP + 1,2-Dianteisoheptadecanoyl-sn-glycerol <=> ADP + 1,2-dianteisoheptadecanoyl-sn-glycerol 3-phosphate in the cytosol_0. anteisoheptadecanoyl-Diacylglycerol kinase (EC 2.7.1.107), encoded by kb|g.2790.peg.1418.
- Glycerol-3-phosphate + Myristoyl-CoA => CoA + 1-tetradecanoyl-sn-glycerol 3-phosphate in the cytosol_0. myristoyl-glycerol-3-phosphate O-acyltransferase (EC 2.3.1.15), encoded by (kb|g.2790.peg.337) and (kb|g.2790.peg.383).
- Myristoyl-CoA + 1-tetradecanoyl-sn-glycerol 3-phosphate => CoA + 1,2-ditetradecanoyl-sn-glycerol 3-phosphate in the cytosol_0. myristoyl-1-acylglycerol-3-phosphate O-acyltransferase (EC 2.3.1.51), encoded by kb|g.2790.peg.1299.
- ATP + 1,2-Diacyl-sn-glycerol ditetradecanoyl <=> ADP + 1,2-ditetradecanoyl-sn-glycerol 3-phosphate in the cytosol_0. diacylglycerol kinase (n-C14:0) (EC 2.7.1.107), encoded by kb|g.2790.peg.1418.
- CTP + 1,2-ditetradecanoyl-sn-glycerol 3-phosphate <=> PPi + CDP-1,2-ditetradecanoylglycerol in the cytosol_0. CDP-diacylglycerol synthetase (n-C14:0) (EC 2.7.7.41), encoded by kb|g.2790.peg.108.
- Glycerol-3-phosphate + CDP-1,2-ditetradecanoylglycerol <=> CMP + Phosphatidylglycerophosphate ditetradecanoyl in the cytosol_0. Phosphatidylglycerol synthase (n-C14:0) (EC 2.7.8.5), encoded by kb|g.2790.peg.37.
- H2O + Phosphatidylglycerophosphate ditetradecanoyl => Phosphate + H+ + Phosphatidylglycerol ditetradecanoyl in the cytosol_0. phosphatidylglycerol phosphate phosphatase (n-C14:0) (EC 3.1.3.27), encoded by kb|g.2790.peg.472.
- Myristoyl-ACP + 1-tetradecanoyl-sn-glycerol 3-phosphate => ACP + 1,2-ditetradecanoyl-sn-glycerol 3-phosphate in the cytosol_0. 1-tetradecanoyl-sn-glycerol 3-phosphate O-acyltransferase (n-C14:0) (EC 2.3.1.51), encoded by kb|g.2790.peg.1299.
- Isobutyryl-CoA + ACP <=> CoA + isobutyryl-ACP in the cytosol_0. 2-methylpropionyl-CoA:[acyl-carrier-protein] transferase (EC 2.3.1.0), encoded by kb|g.2790.peg.995.
- CoA + 13-methyl-tetra-decanoyl-ACP <=> fa3coa + ACP in the cytosol_0. 13-methyl-tetra-decanoyl-ACP:[acyl-carrier-protein] transferase (EC 2.3.1.0), encoded by kb|g.2790.peg.995.
- fa3coa + 1-isopentadecanoyl-sn-glycerol 3-phosphate => CoA + 1,2-diisopentadecanoyl-sn-glycerol 3-phosphate in the cytosol_0. isopentadecanoyl-1-acylglycerol-3-phosphate O-acyltransferase (EC 2.3.1.51), encoded by kb|g.2790.peg.1299.
- ATP + 1,2-Diisopentadecanoyl-sn-glycerol <=> ADP + 1,2-diisopentadecanoyl-sn-glycerol 3-phosphate in the cytosol_0. isopentadecanoyl-Diacylglycerol kinase (EC 2.7.1.107), encoded by kb|g.2790.peg.1418.
- CTP + 1,2-diisopentadecanoyl-sn-glycerol 3-phosphate <=> PPi + CDP-1,2-diisopentadecanoylglycerol in the cytosol_0. isopentadecanoyl-phosphatidate cytidylyltransferase (EC 2.7.7.41), encoded by kb|g.2790.peg.108.
- Glycerol-3-phosphate + CDP-1,2-diisopentadecanoylglycerol <=> CMP + Diisopentadecanoylphosphatidylglycerophosphate in the cytosol_0. isopentadecanoyl-CDPdiacylglycerol:sn-glycerol-3-phosphate 3-phosphatidyltransferase (EC 2.7.8.5), encoded by kb|g.2790.peg.37.
- H2O + Diisopentadecanoylphosphatidylglycerophosphate => Phosphate + H+ + Diisopentadecanoylphosphatidylglycerol in the cytosol_0. isopentadecanoyl-Phosphatidylglycerophosphate phosphohydrolase (EC 3.1.3.27), encoded by kb|g.2790.peg.472.
- Glycerol-3-phosphate + fa3coa => CoA + 1-isopentadecanoyl-sn-glycerol 3-phosphate in the cytosol_0. isopentadecanoyl-glycerol-3-phosphate O-acyltransferase (EC 2.3.1.15), encoded by (kb|g.2790.peg.337) and (kb|g.2790.peg.383).
- CoA + 14-methyl-hexa-decanoyl-ACP <=> fa12coa + ACP in the cytosol_0. 14-methyl-hexa-decanoyl-ACP:[acyl-carrier-protein] transferase (EC 2.3.1.0), encoded by kb|g.2790.peg.995.
- CoA + Octodecanoyl-ACP <=> strcoa + ACP in the cytosol_0. stearyl-ACP:[acyl-carrier-protein] transferase (EC 2.3.1.3), encoded by kb|g.2790.peg.995.
- strcoa + 1-octadecanoyl-sn-glycerol 3-phosphate => CoA + 1,2-dioctadecanoyl-sn-glycerol 3-phosphate in the cytosol_0. stearoyl-1-acylglycerol-3-phosphate O-acyltransferase (EC 2.3.1.51), encoded by kb|g.2790.peg.1299.
- CTP + 1,2-dioctadecanoyl-sn-glycerol 3-phosphate <=> PPi + CDP-1,2-dioctadecanoylglycerol in the cytosol_0. CDP-diacylglycerol synthetase (n-C18:0) (EC 2.7.7.41), encoded by kb|g.2790.peg.108.
- Glycerol-3-phosphate + CDP-1,2-dioctadecanoylglycerol <=> CMP + Phosphatidylglycerophosphate dioctadecanoyl in the cytosol_0. Phosphatidylglycerol synthase (n-C18:0) (EC 2.7.8.5), encoded by kb|g.2790.peg.37.
- H2O + Phosphatidylglycerophosphate dioctadecanoyl => Phosphate + H+ + Phosphatidylglycerol dioctadecanoyl in the cytosol_0. phosphatidylglycerol phosphate phosphatase (n-C18:0) (EC 3.1.3.27), encoded by kb|g.2790.peg.472.
- ATP + 1,2-Diacyl-sn-glycerol dioctadecanoyl <=> ADP + 1,2-dioctadecanoyl-sn-glycerol 3-phosphate in the cytosol_0. diacylglycerol kinase (n-C18:0) (EC 2.7.1.107), encoded by kb|g.2790.peg.1418.
- Isovaleryl-CoA + ACP <=> CoA + isovaleryl-ACP in the cytosol_0. 3-methylbutanoyl-CoA:[acyl-carrier-protein] transferase (EC 2.3.1.0), encoded by kb|g.2790.peg.995.
- H+ + Malonyl-acyl-carrierprotein- + isovaleryl-ACP => CO2 + ACP + 5-methyl-3-oxo-hexanoyl-ACP in the cytosol_0. 3-methylbutanoyl-ACP:malonyl-[acyl-carrier-protein] C-acyltransferase (decarboxylating) (EC 2.3.1.0), encoded by unknown gene.
- CoA + 14-methyl-pentadecanoyl-ACP <=> fa6coa + ACP in the cytosol_0. 14-methyl-pentadecanoyl-ACP:[acyl-carrier-protein] transferase (EC 2.3.1.0), encoded by kb|g.2790.peg.995.
- fa6coa + 1-isohexadecanoyl-sn-glycerol 3-phosphate => CoA + 1,2-diisohexadecanoyl-sn-glycerol 3-phosphate in the cytosol_0. isohexadecanoyl-1-acylglycerol-3-phosphate O-acyltransferase (EC 2.3.1.51), encoded by kb|g.2790.peg.1299.
- CTP + 1,2-diisohexadecanoyl-sn-glycerol 3-phosphate <=> PPi + CDP-1,2-diisohexadecanoylglycerol in the cytosol_0. isohexadecanoyl-phosphatidate cytidylyltransferase (EC 2.7.7.41), encoded by kb|g.2790.peg.108.
- Glycerol-3-phosphate + CDP-1,2-diisohexadecanoylglycerol <=> CMP + Diisohexadecanoylphosphatidylglycerophosphate in the cytosol_0. isohexadecanoyl-CDPdiacylglycerol:sn-glycerol-3-phosphate 3-phosphatidyltransferase (EC 2.7.8.5), encoded by kb|g.2790.peg.37.
- H2O + Diisohexadecanoylphosphatidylglycerophosphate => Phosphate + H+ + Diisohexadecanoylphosphatidylglycerol in the cytosol_0. isohexadecanoyl-Phosphatidylglycerophosphate phosphohydrolase (EC 3.1.3.27), encoded by kb|g.2790.peg.472.
- ATP + 1,2-Diisohexadecanoyl-sn-glycerol <=> ADP + 1,2-diisohexadecanoyl-sn-glycerol 3-phosphate in the cytosol_0. isohexadecanoyl-Diacylglycerol kinase (EC 2.7.1.107), encoded by kb|g.2790.peg.1418.
- Glycerol-3-phosphate + fa6coa => CoA + 1-isohexadecanoyl-sn-glycerol 3-phosphate in the cytosol_0. isohexadecanoyl-glycerol-3-phosphate O-acyltransferase (EC 2.3.1.15), encoded by (kb|g.2790.peg.337) and (kb|g.2790.peg.383).
- CoA + 12-methyl-tridecanoyl-ACP <=> fa1coa + ACP in the cytosol_0. 12-methyl-tridecanoyl-ACP:[acyl-carrier-protein] transferase (EC 2.3.1.0), encoded by kb|g.2790.peg.995.
- Glycerol-3-phosphate + fa1coa => CoA + 1-isotetradecanoyl-sn-glycerol 3-phosphate in the cytosol_0. isotetradecanoyl-glycerol-3-phosphate O-acyltransferase (EC 2.3.1.15), encoded by (kb|g.2790.peg.337) and (kb|g.2790.peg.383).
- fa1coa + 1-isotetradecanoyl-sn-glycerol 3-phosphate => CoA + 1,2-diisotetradecanoyl-sn-glycerol 3-phosphate in the cytosol_0. isotetradecanoyl-1-acylglycerol-3-phosphate O-acyltransferase (EC 2.3.1.51), encoded by kb|g.2790.peg.1299.
- CoA + 12-methyl-tetra-decanoyl-ACP <=> fa4coa + ACP in the cytosol_0. 12-methyl-tetra-decanoyl-ACP:[acyl-carrier-protein] transferase (EC 2.3.1.0), encoded by kb|g.2790.peg.995.
- Glycerol-3-phosphate + fa4coa => CoA + 1-anteisopentadecanoyl-sn-glycerol 3-phosphate in the cytosol_0. anteisopentadecanoyl-glycerol-3-phosphate O-acyltransferase (EC 2.3.1.15), encoded by (kb|g.2790.peg.337) and (kb|g.2790.peg.383).
- fa4coa + 1-anteisopentadecanoyl-sn-glycerol 3-phosphate => CoA + 1,2-dianteisopentadecanoyl-sn-glycerol 3-phosphate in the cytosol_0. anteisopentadecanoyl-1-acylglycerol-3-phosphate O-acyltransferase (EC 2.3.1.51), encoded by kb|g.2790.peg.1299.
- ATP + 1,2-Dianteisopentadecanoyl-sn-glycerol <=> ADP + 1,2-dianteisopentadecanoyl-sn-glycerol 3-phosphate in the cytosol_0. anteisopentadecanoyl-Diacylglycerol kinase (EC 2.7.1.107), encoded by kb|g.2790.peg.1418.
- CTP + 1,2-dianteisopentadecanoyl-sn-glycerol 3-phosphate <=> PPi + CDP-1,2-dianteisopentadecanoylglycerol in the cytosol_0. anteisopentadecanoyl-phosphatidate cytidylyltransferase (EC 2.7.7.41), encoded by kb|g.2790.peg.108.
- Glycerol-3-phosphate + CDP-1,2-dianteisopentadecanoylglycerol <=> CMP + Dianteisopentadecanoylphosphatidylglycerophosphate in the cytosol_0. anteisopentadecanoyl-CDPdiacylglycerol:sn-glycerol-3-phosphate 3-phosphatidyltransferase (EC 2.7.8.5), encoded by kb|g.2790.peg.37.
- H2O + Dianteisopentadecanoylphosphatidylglycerophosphate => Phosphate + H+ + Dianteisopentadecanoylphosphatidylglycerol in the cytosol_0. anteisopentadecanoyl-Phosphatidylglycerophosphate phosphohydrolase (EC 3.1.3.27), encoded by kb|g.2790.peg.472.
- 2-Methylbutyryl-CoA + ACP <=> CoA + 2-methylbutyryl-ACP in the cytosol_0. 2-methylbutanoyl-CoA:[acyl-carrier-protein] transferase (EC 2.3.1.0), encoded by kb|g.2790.peg.995.
- H+ + Malonyl-acyl-carrierprotein- + 2-methylbutyryl-ACP => CO2 + ACP + 4-methyl-3-oxo-hexanoyl-ACP in the cytosol_0. 4-methyl-3-oxo-hexanoyl-ACP:malonyl-[acyl-carrier-protein] C-acyltransferase (decarboxylating) (EC 2.3.1.0), encoded by unknown gene.
- CoA + Myristoyl-ACP <=> Myristoyl-CoA + ACP in the cytosol_0. tetradecanoyl-ACP:[acyl-carrier-protein] transferase, encoded by kb|g.2790.peg.995.
- CoA + 15-methyl-hexa-decanoyl-ACP <=> fa11coa + ACP in the cytosol_0. 15-methyl-hexa-decanoyl-ACP:[acyl-carrier-protein] transferase (EC 2.3.1.0), encoded by kb|g.2790.peg.995.
- fa11coa + 1-isoheptadecanoyl-sn-glycerol 3-phosphate => CoA + 1,2-diisoheptadecanoyl-sn-glycerol 3-phosphate in the cytosol_0. isoheptadecanoyl-1-acylglycerol-3-phosphate O-acyltransferase (EC 2.3.1.51), encoded by kb|g.2790.peg.1299.